Pathway: Metabolic pathways - Pseudomonas alkylphenolica (part 5 of 10)
KEGG pathway palk01100
Organism: Pseudomonas alkylphenolica (Prokaryotes > Bacteria > other Gammaproteobacteria > Pseudomonas)
Derived from the reference map by orthology, which does not show that the pathway is active here.

[D-Arginine racemization, D-arginine => L-arginine (module M00947, complete in this genome)]
2. 5-Guanidino-2-oxopentanoate <=> L-Arginine. 5-Guanidino-2-oxopentanoate + NADH + H+ + Ammonia <=> L-Arginine + NAD+ + H2O (R11031, EC 1.4.1.25). Catalysed by L-arginine dehydrogenase: PSAKL28_08840. Alternatively: 5-Guanidino-2-oxopentanoate + NADPH + H+ + Ammonia <=> L-Arginine + NADP+ + H2O (R11032, EC 1.4.1.25). Catalysed by L-arginine dehydrogenase: PSAKL28_08840.

[GDP-Man biosynthesis, Fru-6P => GDP-Man (module M01000, complete in this genome)]
1. D-Fructose 6-phosphate <=> D-Mannose 6-phosphate. D-Mannose 6-phosphate <=> D-Fructose 6-phosphate (R00772, EC 5.3.1.8). Catalysed by mannose-1-phosphate guanylyltransferase / mannose-6-phosphate isomerase: PSAKL28_08630, PSAKL28_13850, PSAKL28_16250.
2. D-Mannose 6-phosphate <=> D-Mannose 1-phosphate (R01818, EC 5.4.2.8). Catalysed by phosphomannomutase / phosphoglucomutase: PSAKL28_51510.
3. D-Mannose 1-phosphate <=> GDP-mannose. GTP + D-Mannose 1-phosphate <=> Diphosphate + GDP-mannose (R00885, EC 2.7.7.13). Catalysed by mannose-1-phosphate guanylyltransferase / mannose-6-phosphate isomerase: PSAKL28_08630, PSAKL28_13850, PSAKL28_16250.

[Cysteine biosynthesis, serine => cysteine (module M00021, complete in this genome)]
1. L-Serine <=> O-Acetyl-L-serine. L-Serine + Acetyl-CoA <=> O-Acetyl-L-serine + CoA (R00586, EC 2.3.1.30). Catalysed by serine O-acetyltransferase: PSAKL28_02470, PSAKL28_23680, PSAKL28_43670.
2. O-Acetyl-L-serine + Hydrogen sulfide <=> L-Cysteine. O-Acetyl-L-serine + Hydrogen sulfide <=> L-Cysteine + Acetate (R00897, EC 2.5.1.47). Catalysed by cysteine synthase: PSAKL28_12040, PSAKL28_39640.

[Cysteine biosynthesis, homocysteine + serine => cysteine (module M00338, complete in this genome)]
1. L-Serine + L-Homocysteine <=> L-Cystathionine. L-Serine + L-Homocysteine <=> L-Cystathionine + H2O (R01290, EC 4.2.1.22). Catalysed by cystathionine beta-synthase: PSAKL28_29210.
2. L-Cystathionine <=> L-Cysteine. L-Cystathionine + H2O <=> L-Cysteine + Ammonia + 2-Oxobutanoate (R01001, EC 4.4.1.1). Catalysed by cystathionine gamma-lyase: PSAKL28_29200.

[Glutathione biosynthesis, glutamate => glutathione (module M00118, complete in this genome)]
1. L-Glutamate <=> gamma-L-Glutamyl-L-cysteine. ATP + L-Glutamate + L-Cysteine <=> ADP + Orthophosphate + gamma-L-Glutamyl-L-cysteine (R00894, EC 6.3.2.2). Catalysed by glutamate---cysteine ligase: PSAKL28_02620.
2. gamma-L-Glutamyl-L-cysteine <=> Glutathione. ATP + gamma-L-Glutamyl-L-cysteine + Glycine <=> ADP + Orthophosphate + Glutathione (R00497, EC 6.3.2.3). Catalysed by glutathione synthase: PSAKL28_48860.

[Benzene degradation, benzene => catechol (module M00548, complete in this genome)]
1. Benzene <=> Phenol. Benzene + Oxygen + NADH + H+ <=> Phenol + NAD+ + H2O (R10042, EC 1.14.13.244). Catalysed by phenol/toluene 2-monooxygenase (NADH) P3/A3: PSAKL28_05900; phenol/toluene 2-monooxygenase (NADH) P1/A1: PSAKL28_05880; phenol/toluene 2-monooxygenase (NADH) P2/A2: PSAKL28_05890; phenol/toluene 2-monooxygenase (NADH) P4/A4: PSAKL28_05910; phenol/toluene 2-monooxygenase (NADH) P5/A5: PSAKL28_05920; phenol/toluene 2-monooxygenase (NADH) P0/A0: PSAKL28_05870.
2. Phenol <=> Catechol. Phenol + Oxygen + NADH + H+ <=> Catechol + NAD+ + H2O (R10043, EC 1.14.13.244). Catalysed by phenol/toluene 2-monooxygenase (NADH) P3/A3: PSAKL28_05900; phenol/toluene 2-monooxygenase (NADH) P1/A1: PSAKL28_05880; phenol/toluene 2-monooxygenase (NADH) P2/A2: PSAKL28_05890; phenol/toluene 2-monooxygenase (NADH) P4/A4: PSAKL28_05910; phenol/toluene 2-monooxygenase (NADH) P5/A5: PSAKL28_05920; phenol/toluene 2-monooxygenase (NADH) P0/A0: PSAKL28_05870.

[Proline degradation, proline => glutamate (module M00970, complete in this genome)]
1. L-Proline <=> (S)-1-Pyrroline-5-carboxylate. L-Proline + Quinone <=> (S)-1-Pyrroline-5-carboxylate + Hydroquinone (R01253, EC 1.5.5.2). Catalysed by RHH-type transcriptional regulator, proline utilization regulon repressor / proline dehydrogenase / delta 1-pyrroline-5-carboxylate dehydrogenase: PSAKL28_48400.
2. (S)-1-Pyrroline-5-carboxylate <=> L-Glutamate 5-semialdehyde. L-Glutamate 5-semialdehyde <=> (S)-1-Pyrroline-5-carboxylate + H2O (R03314). Non-enzymatic.
3. L-Glutamate 5-semialdehyde <=> L-Glutamate. L-Glutamate 5-semialdehyde + NADP+ + H2O <=> L-Glutamate + NADPH + H+ (R13148, EC 1.2.1.88). Catalysed by RHH-type transcriptional regulator, proline utilization regulon repressor / proline dehydrogenase / delta 1-pyrroline-5-carboxylate dehydrogenase: PSAKL28_48400.

[GDP-L-Fuc biosynthesis, GDP-Man => GDP-L-Fuc (module M01016, complete in this genome)]
1. GDP-mannose <=> GDP-4-dehydro-6-deoxy-D-mannose. GDP-mannose <=> GDP-4-dehydro-6-deoxy-D-mannose + H2O (R00888, EC 4.2.1.47). Catalysed by GDPmannose 4,6-dehydratase: PSAKL28_13930.
2. GDP-4-dehydro-6-deoxy-D-mannose <=> GDP-L-fucose. GDP-L-fucose + NADP+ <=> GDP-4-dehydro-6-deoxy-D-mannose + NADPH + H+ (R05692, EC 1.1.1.271). Catalysed by GDP-L-fucose synthase: PSAKL28_13940.

[Cobalamin biosynthesis, anaerobic, uroporphyrinogen III => sirohydrochlorin => cobyrinate a,c-diamide (module M00924, partly present)]
1. Uroporphyrinogen III <=> Precorrin 2. Reaction R03194 (PSAKL28_34220, PSAKL28_15830, PSAKL28_50870), as in step 6 of module M00846.
2. Precorrin 2 <=> Sirohydrochlorin. Reaction R03947 (PSAKL28_34220), as in step 7 of module M00846.
3. Sirohydrochlorin <=> Cobalt-sirohydrochlorin. Reaction R05807. No gene is listed for this step.
4. Cobalt-sirohydrochlorin <=> Cobalt-factor III. Cobalt-sirohydrochlorin + S-Adenosyl-L-methionine <=> Cobalt-factor III + S-Adenosyl-L-homocysteine (R05808, EC 2.1.1.151). Catalysed by precorrin-2/cobalt-factor-2 C20-methyltransferase: PSAKL28_47300.
5. Cobalt-factor III <=> Cobalt-precorrin 4. S-Adenosyl-L-methionine + Cobalt-factor III + Reduced acceptor <=> S-Adenosyl-L-homocysteine + Cobalt-precorrin 4 + Acceptor (R11580, EC 2.1.1.272). Catalysed by cobalt-precorrin 5A hydrolase / cobalt-factor III methyltransferase / precorrin-3B C17-methyltransferase: PSAKL28_47290.
6. Cobalt-precorrin 4 <=> Cobalt-precorrin 5A. Cobalt-precorrin 4 + S-Adenosyl-L-methionine <=> Cobalt-precorrin 5A + S-Adenosyl-L-homocysteine (R05810, EC 2.1.1.271). Catalysed by precorrin-4/cobalt-precorrin-4 C11-methyltransferase: PSAKL28_27340.
7. Cobalt-precorrin 5A <=> Cobalt-precorrin 5B. Cobalt-precorrin 5A + H2O <=> Cobalt-precorrin 5B + Acetaldehyde (R07772, EC 3.7.1.12). Catalysed by cobalt-precorrin 5A hydrolase: PSAKL28_27330; cobalt-precorrin 5A hydrolase / cobalt-factor III methyltransferase / precorrin-3B C17-methyltransferase: PSAKL28_47290.
8. Cobalt-precorrin 5B <=> Cobalt-precorrin 6. Cobalt-precorrin 5B + S-Adenosyl-L-methionine <=> Cobalt-precorrin 6 + S-Adenosyl-L-homocysteine (R07773, EC 2.1.1.195). Catalysed by cobalt-precorrin-5B (C1)-methyltransferase: PSAKL28_47340.
9. Cobalt-precorrin 6 <=> Cobalt-dihydro-precorrin 6. Cobalt-precorrin 6 + NADH + H+ <=> Cobalt-dihydro-precorrin 6 + NAD+ (R05812, EC 1.3.1.106). Catalysed by precorrin-6A/cobalt-precorrin-6A reductase: PSAKL28_47350.
10. Cobalt-dihydro-precorrin 6 <=> Cobalt-precorrin 7. Cobalt-dihydro-precorrin 6 + S-Adenosyl-L-methionine <=> Cobalt-precorrin 7 + S-Adenosyl-L-homocysteine + CO2 (R07774, EC 2.1.1.196). Catalysed by precorrin-6B C5,15-methyltransferase / cobalt-precorrin-6B C5,C15-methyltransferase: PSAKL28_47330.
11. Cobalt-precorrin 7 <=> Cobalt-precorrin 8. Cobalt-precorrin 7 + S-Adenosyl-L-methionine <=> Cobalt-precorrin 8 + S-Adenosyl-L-homocysteine (R07775, EC 2.1.1.289). Catalysed by precorrin-6B C5,15-methyltransferase / cobalt-precorrin-6B C5,C15-methyltransferase: PSAKL28_47330.
12. Cobalt-precorrin 8 <=> Cobyrinate (R05814, EC 5.4.99.60). Catalysed by precorrin-8X/cobalt-precorrin-8 methylmutase: PSAKL28_47310.
13. Cobyrinate <=> Cob(II)yrinate a,c diamide. Cobyrinate + 2 L-Glutamine + 2 ATP + 2 H2O <=> Cob(II)yrinate a,c diamide + 2 L-Glutamate + 2 ADP + 2 Orthophosphate (R05815, EC 6.3.5.11). Catalysed by cobyrinic acid a,c-diamide synthase: PSAKL28_12890.

[Tetrahydrofolate biosynthesis, GTP => THF (module M00126, partly present)]
1. GTP <=> Formamidopyrimidine nucleoside triphosphate. Reaction R00428 (PSAKL28_14130, PSAKL28_52300), as in step 1 of module M00988.
2. Formamidopyrimidine nucleoside triphosphate <=> 2,5-Diaminopyrimidine nucleoside triphosphate. Reaction R05046 (PSAKL28_14130, PSAKL28_52300), as in step 2 of module M00988.
3. 2,5-Diaminopyrimidine nucleoside triphosphate <=> 2,5-Diamino-6-(5'-triphosphoryl-3',4'-trihydroxy-2'-oxopentyl)-amino-4-oxopyrimidine. Reaction R05048 (PSAKL28_14130, PSAKL28_52300), as in step 3 of module M00988.
4. 2,5-Diamino-6-(5'-triphosphoryl-3',4'-trihydroxy-2'-oxopentyl)-amino-4-oxopyrimidine <=> 7,8-Dihydroneopterin 3'-triphosphate. Reaction R04639 (PSAKL28_14130, PSAKL28_52300), as in step 4 of module M00988.
5. 7,8-Dihydroneopterin 3'-triphosphate <=> Dihydroneopterin phosphate. Reaction R04638. No gene is listed for this step.
6. Dihydroneopterin phosphate <=> 7,8-Dihydroneopterin. Reaction R04621. No gene is listed for this step.
7. 7,8-Dihydroneopterin <=> 6-(Hydroxymethyl)-7,8-dihydropterin. 7,8-Dihydroneopterin <=> Glycolaldehyde + 6-(Hydroxymethyl)-7,8-dihydropterin (R03504, EC 4.1.2.25). Catalysed by 7,8-dihydroneopterin aldolase/epimerase/oxygenase: PSAKL28_04290.
8. 6-(Hydroxymethyl)-7,8-dihydropterin <=> 6-Hydroxymethyl-7,8-dihydropterin diphosphate. ATP + 6-(Hydroxymethyl)-7,8-dihydropterin <=> AMP + 6-Hydroxymethyl-7,8-dihydropterin diphosphate (R03503, EC 2.7.6.3). Catalysed by 2-amino-4-hydroxy-6-hydroxymethyldihydropteridine diphosphokinase: PSAKL28_04300, PSAKL28_07470.
9. From the product of step 7: 6-(Hydroxymethyl)-7,8-dihydropterin <=> Dihydropteroate. 6-(Hydroxymethyl)-7,8-dihydropterin + 4-Aminobenzoate <=> Dihydropteroate + H2O (R03066, EC 2.5.1.15). Catalysed by dihydropteroate synthase: PSAKL28_07270.
10. From the product of step 8: 6-Hydroxymethyl-7,8-dihydropterin diphosphate <=> Dihydropteroate. 6-Hydroxymethyl-7,8-dihydropterin diphosphate + 4-Aminobenzoate <=> Diphosphate + Dihydropteroate (R03067, EC 2.5.1.15). Catalysed by dihydropteroate synthase: PSAKL28_07270.
11. Dihydropteroate <=> Dihydrofolate. ATP + Dihydropteroate + L-Glutamate <=> ADP + Orthophosphate + Dihydrofolate (R02237, EC 6.3.2.12, 6.3.2.17). Catalysed by dihydrofolate synthase / folylpolyglutamate synthase: PSAKL28_15280.
12. Dihydrofolate <=> Tetrahydrofolate. Tetrahydrofolate + NAD+ <=> Dihydrofolate + NADH + H+ (R00936, EC 1.5.1.3). Catalysed by dihydrofolate reductase: PSAKL28_02330; dihydromonapterin reductase / dihydrofolate reductase: PSAKL28_45100. Alternatively: Tetrahydrofolate + NADP+ <=> Dihydrofolate + NADPH + H+ (R00939, EC 1.5.1.3). Catalysed by dihydrofolate reductase: PSAKL28_02330; dihydromonapterin reductase / dihydrofolate reductase: PSAKL28_45100.

[Cobalamin biosynthesis, aerobic, uroporphyrinogen III => precorrin 2 => cobyrinate a,c-diamide (module M00925, partly present)]
1. Uroporphyrinogen III <=> Precorrin 2. Reaction R03194 (PSAKL28_34220, PSAKL28_15830, PSAKL28_50870), as in step 6 of module M00846.
2. Precorrin 2 <=> Precorrin 3A. S-Adenosyl-L-methionine + Precorrin 2 <=> S-Adenosyl-L-homocysteine + Precorrin 3A + H+ (R03948, EC 2.1.1.130). Catalysed by precorrin-2/cobalt-factor-2 C20-methyltransferase: PSAKL28_47300.
3. Precorrin 3A <=> Precorrin 3B. Precorrin 3A + Oxygen + NADH + H+ <=> Precorrin 3B + NAD+ + H2O (R05217, EC 1.14.13.83). Catalysed by precorrin-3B synthase: PSAKL28_47320.
4. Precorrin 3B <=> Precorrin 4. S-Adenosyl-L-methionine + Precorrin 3B <=> S-Adenosyl-L-homocysteine + Precorrin 4 (R05180, EC 2.1.1.131). Catalysed by cobalt-precorrin 5A hydrolase / cobalt-factor III methyltransferase / precorrin-3B C17-methyltransferase: PSAKL28_47290.
5. Precorrin 4 <=> Precorrin 5. S-Adenosyl-L-methionine + Precorrin 4 <=> S-Adenosyl-L-homocysteine + Precorrin 5 (R05181, EC 2.1.1.133). Catalysed by precorrin-4/cobalt-precorrin-4 C11-methyltransferase: PSAKL28_27340.
6. Precorrin 5 <=> Precorrin 6X. Precorrin 6X + Acetate + S-Adenosyl-L-homocysteine <=> Precorrin 5 + S-Adenosyl-L-methionine + H2O (R05219, EC 2.1.1.152). Catalysed by precorrin-6A synthase: PSAKL28_21660.
7. Precorrin 6X <=> Precorrin 6Y. Precorrin 6Y + NADP+ <=> Precorrin 6X + NADPH + H+ (R05150, EC 1.3.1.54). Catalysed by precorrin-6A/cobalt-precorrin-6A reductase: PSAKL28_47350.
8. Precorrin 6Y <=> Precorrin 8X. 2 S-Adenosyl-L-methionine + Precorrin 6Y <=> 2 S-Adenosyl-L-homocysteine + Precorrin 8X + CO2 (R05149, EC 2.1.1.132). Catalysed by precorrin-6B C5,15-methyltransferase / cobalt-precorrin-6B C5,C15-methyltransferase: PSAKL28_47330.
9. Precorrin 8X <=> Hydrogenobyrinate (R05177, EC 5.4.99.61). Catalysed by precorrin-8X/cobalt-precorrin-8 methylmutase: PSAKL28_47310.
10. Hydrogenobyrinate <=> Hydrogenobyrinate a,c diamide. Hydrogenobyrinate + 2 L-Glutamine + 2 ATP + 2 H2O <=> Hydrogenobyrinate a,c diamide + 2 Orthophosphate + 2 L-Glutamate + 2 ADP (R05224, EC 6.3.5.9). Catalysed by cobyrinic acid a,c-diamide synthase: PSAKL28_12890.
11. Hydrogenobyrinate a,c diamide <=> Cob(II)yrinate a,c diamide. Hydrogenobyrinate a,c diamide + Cobalt ion + ATP + H2O <=> Cob(II)yrinate a,c diamide + Orthophosphate + ADP + H+ (R05227, EC 6.6.1.2). Catalysed by cobaltochelatase CobN: PSAKL28_27220.

[Reductive citrate cycle (Arnon-Buchanan cycle) (module M00173, partly present)]
1. Acetyl-CoA <=> Pyruvate. Reaction R01196 or R10866. No gene is listed for this step.
2. Pyruvate <=> Phosphoenolpyruvate. ATP + Pyruvate + H2O <=> AMP + Phosphoenolpyruvate + Orthophosphate (R00199, EC 2.7.9.2). Catalysed by pyruvate, water dikinase: PSAKL28_15750.
3. Phosphoenolpyruvate <=> Oxaloacetate. Orthophosphate + Oxaloacetate <=> H2O + Phosphoenolpyruvate + CO2 (R00345, EC 4.1.1.31). Catalysed by phosphoenolpyruvate carboxylase: PSAKL28_41390.
  Alternative to steps 2-3: Pyruvate <=> Oxaloacetate. ATP + Pyruvate + HCO3- <=> ADP + Orthophosphate + Oxaloacetate (R00344, EC 6.4.1.1). Catalysed by pyruvate carboxylase subunit A: PSAKL28_52120; pyruvate carboxylase subunit B: PSAKL28_52110.
4. Oxaloacetate <=> (S)-Malate. Reaction R00342 (PSAKL28_22680), as in step 10 of module M00009.
5. (S)-Malate <=> Fumarate. Reaction R01082 (PSAKL28_09800, PSAKL28_13640, PSAKL28_42960), as in step 9 of module M00009.
6. Fumarate <=> Succinate. Reaction R02164 (PSAKL28_36120, PSAKL28_36110, PSAKL28_36140, PSAKL28_36130), as in step 8 of module M00009.
7. Succinate <=> Succinyl-CoA. Reaction R00405 (PSAKL28_36060, PSAKL28_36070), as in step 7 of module M00009.
8. Succinyl-CoA <=> 2-Oxoglutarate. Reaction R01197. No gene is listed for this step.
9. 2-Oxoglutarate <=> Isocitrate. Reaction R00267 (PSAKL28_34340, PSAKL28_34350), as in step 3 of module M00009.
10. Isocitrate <=> cis-Aconitate. Reaction R01900 (PSAKL28_16110, PSAKL28_17880, PSAKL28_25850), as in step 2 of module M00009.
11. cis-Aconitate <=> Citrate. Reaction R01325 (PSAKL28_16110, PSAKL28_17880, PSAKL28_25850), as in step 2 of module M00009.
12. Citrate <=> (3S)-Citryl-CoA. Reaction R01322. No gene is listed for this step.
13. (3S)-Citryl-CoA <=> Oxaloacetate + Acetyl-CoA. Reaction R00354. No gene is listed for this step.

[KDO2-lipid A biosynthesis, Raetz pathway, LpxL-LpxM type (module M00060, partly present)]
1. UDP-N-acetyl-alpha-D-glucosamine <=> UDP-3-O-(3-hydroxytetradecanoyl)-N-acetylglucosamine. (3R)-3-Hydroxytetradecanoyl-[acyl-carrier protein] + UDP-N-acetyl-alpha-D-glucosamine <=> Acyl-carrier protein + UDP-3-O-(3-hydroxytetradecanoyl)-N-acetylglucosamine (R04567, EC 2.3.1.129). Catalysed by UDP-N-acetylglucosamine acyltransferase: PSAKL28_40980.
2. UDP-3-O-(3-hydroxytetradecanoyl)-N-acetylglucosamine <=> UDP-3-O-(3-hydroxytetradecanoyl)-D-glucosamine. UDP-3-O-(3-hydroxytetradecanoyl)-N-acetylglucosamine + H2O <=> UDP-3-O-(3-hydroxytetradecanoyl)-D-glucosamine + Acetate (R04587, EC 3.5.1.108). Catalysed by UDP-3-O-[3-hydroxymyristoyl] N-acetylglucosamine deacetylase: PSAKL28_09320.
3. UDP-3-O-(3-hydroxytetradecanoyl)-D-glucosamine <=> UDP-2,3-bis(3-hydroxytetradecanoyl)glucosamine. UDP-3-O-(3-hydroxytetradecanoyl)-D-glucosamine + (3R)-3-Hydroxytetradecanoyl-[acyl-carrier protein] <=> UDP-2,3-bis(3-hydroxytetradecanoyl)glucosamine + Acyl-carrier protein (R04550, EC 2.3.1.191). Catalysed by UDP-3-O-[3-hydroxymyristoyl] glucosamine N-acyltransferase: PSAKL28_41000.
4. UDP-2,3-bis(3-hydroxytetradecanoyl)glucosamine <=> Lipid X. UDP-2,3-bis(3-hydroxytetradecanoyl)glucosamine + H2O <=> UMP + Lipid X (R04549, EC 3.6.1.54). Catalysed by UDP-2,3-diacylglucosamine hydrolase: PSAKL28_18000.
5. UDP-2,3-bis(3-hydroxytetradecanoyl)glucosamine + Lipid X <=> Lipid A disaccharide. UDP-2,3-bis(3-hydroxytetradecanoyl)glucosamine + Lipid X <=> UDP + Lipid A disaccharide (R04606, EC 2.4.1.182). Catalysed by lipid-A-disaccharide synthase: PSAKL28_40970.
6. Lipid A disaccharide <=> 2,3,2'3'-Tetrakis(3-hydroxytetradecanoyl)-D-glucosaminyl-1,6-beta-D-glucosamine 1,4'-bisphosphate. ATP + Lipid A disaccharide <=> ADP + 2,3,2'3'-Tetrakis(3-hydroxytetradecanoyl)-D-glucosaminyl-1,6-beta-D-glucosamine 1,4'-bisphosphate (R04657, EC 2.7.1.130). Catalysed by tetraacyldisaccharide 4'-kinase: PSAKL28_14780.
7. 2,3,2'3'-Tetrakis(3-hydroxytetradecanoyl)-D-glucosaminyl-1,6-beta-D-glucosamine 1,4'-bisphosphate <=> 3-Deoxy-D-manno-octulosonyl-lipid IV(A). 2,3,2'3'-Tetrakis(3-hydroxytetradecanoyl)-D-glucosaminyl-1,6-beta-D-glucosamine 1,4'-bisphosphate + CMP-3-deoxy-D-manno-octulosonate <=> 3-Deoxy-D-manno-octulosonyl-lipid IV(A) + CMP (R04658, EC 2.4.99.12). Catalysed by 3-deoxy-D-manno-octulosonic-acid transferase: PSAKL28_48230.
8. 3-Deoxy-D-manno-octulosonyl-lipid IV(A) <=> KDO2-lipid IVA. 3-Deoxy-D-manno-octulosonyl-lipid IV(A) + CMP-3-deoxy-D-manno-octulosonate <=> KDO2-lipid IVA + CMP (R05074, EC 2.4.99.13). Catalysed by 3-deoxy-D-manno-octulosonic-acid transferase: PSAKL28_48230.
9. KDO2-lipid IVA <=> Lauroyl-KDO2-lipid IV(A). Dodecanoyl-[acyl-carrier protein] + KDO2-lipid IVA <=> Lauroyl-KDO2-lipid IV(A) + Acyl-carrier protein (R05146, EC 2.3.1.241). Catalysed by Kdo2-lipid IVA lauroyltransferase/acyltransferase: PSAKL28_00510, PSAKL28_13410.
10. Lauroyl-KDO2-lipid IV(A) <=> KDO2-lipid A. Reaction R05075. No gene is listed for this step.

[Methionine biosynthesis, aspartate => homoserine => methionine (module M00017, partly present)]
1. L-Aspartate <=> 4-Phospho-L-aspartate. Reaction R00480 (PSAKL28_38130), as in step 1 of module M00016.
2. 4-Phospho-L-aspartate <=> L-Aspartate 4-semialdehyde. Reaction R02291 (PSAKL28_15220), as in step 2 of module M00016.
3. L-Aspartate 4-semialdehyde <=> L-Homoserine. Reaction R01773 (PSAKL28_41740), as in step 3 of module M00018. Alternatively: Reaction R01775 (PSAKL28_41740), as in step 3 of module M00018.
4. L-Homoserine <=> O-Succinyl-L-homoserine. Succinyl-CoA + L-Homoserine <=> CoA + O-Succinyl-L-homoserine (R01777, EC 2.3.1.46). Catalysed by homoserine O-acetyltransferase/O-succinyltransferase: PSAKL28_49890.
5. O-Succinyl-L-homoserine <=> L-Cystathionine. Reaction R03260. No gene is listed for this step.
6. From the product of step 3: L-Homoserine <=> O-Phospho-L-homoserine. Reaction R01771 (PSAKL28_17770, PSAKL28_01040), as in step 4 of module M00018.
7. O-Phospho-L-homoserine <=> L-Cystathionine. Reaction R13363. No gene is listed for this step.
8. L-Cystathionine <=> L-Homocysteine. Reaction R01286. No gene is listed for this step.
9. L-Homocysteine <=> L-Methionine. 5-Methyltetrahydrofolate + L-Homocysteine <=> Tetrahydrofolate + L-Methionine (R00946, EC 2.1.1.13). Catalysed by 5-methyltetrahydrofolate--homocysteine methyltransferase: PSAKL28_28140. Alternatively: 5-Methyltetrahydropteroyltri-L-glutamate + L-Homocysteine <=> Tetrahydropteroyltri-L-glutamate + L-Methionine (R04405, EC 2.1.1.14). Catalysed by 5-methyltetrahydropteroyltriglutamate--homocysteine methyltransferase: PSAKL28_11220.

[C5 isoprenoid biosynthesis, non-mevalonate pathway (module M00096, partly present)]
1. D-Glyceraldehyde 3-phosphate + Pyruvate <=> 1-Deoxy-D-xylulose 5-phosphate. Pyruvate + D-Glyceraldehyde 3-phosphate <=> 1-Deoxy-D-xylulose 5-phosphate + CO2 (R05636, EC 2.2.1.7). Catalysed by 1-deoxy-D-xylulose-5-phosphate synthase: PSAKL28_05600.
2. 1-Deoxy-D-xylulose 5-phosphate <=> 2-C-Methyl-D-erythritol 4-phosphate. 2-C-Methyl-D-erythritol 4-phosphate + NADP+ <=> 1-Deoxy-D-xylulose 5-phosphate + NADPH + H+ (R05688, EC 1.1.1.267). Catalysed by 1-deoxy-D-xylulose-5-phosphate reductoisomerase: PSAKL28_41040.
3. 2-C-Methyl-D-erythritol 4-phosphate <=> 4-(Cytidine 5'-diphospho)-2-C-methyl-D-erythritol. 2-C-Methyl-D-erythritol 4-phosphate + CTP <=> 4-(Cytidine 5'-diphospho)-2-C-methyl-D-erythritol + Diphosphate (R05633, EC 2.7.7.60). Catalysed by 2-C-methyl-D-erythritol 4-phosphate cytidylyltransferase: PSAKL28_40880.
4. 4-(Cytidine 5'-diphospho)-2-C-methyl-D-erythritol <=> 2-Phospho-4-(cytidine 5'-diphospho)-2-C-methyl-D-erythritol. 4-(Cytidine 5'-diphospho)-2-C-methyl-D-erythritol + ATP <=> 2-Phospho-4-(cytidine 5'-diphospho)-2-C-methyl-D-erythritol + ADP (R05634, EC 2.7.1.148). Catalysed by 4-diphosphocytidyl-2-C-methyl-D-erythritol kinase: PSAKL28_45820.
5. 2-Phospho-4-(cytidine 5'-diphospho)-2-C-methyl-D-erythritol <=> 2-C-Methyl-D-erythritol 2,4-cyclodiphosphate. 2-Phospho-4-(cytidine 5'-diphospho)-2-C-methyl-D-erythritol <=> 2-C-Methyl-D-erythritol 2,4-cyclodiphosphate + CMP (R05637, EC 4.6.1.12). Catalysed by 2-C-methyl-D-erythritol 2,4-cyclodiphosphate synthase: PSAKL28_40840.
6. 2-C-Methyl-D-erythritol 2,4-cyclodiphosphate <=> 1-Hydroxy-2-methyl-2-butenyl 4-diphosphate. 2-C-Methyl-D-erythritol 2,4-cyclodiphosphate + 2 Reduced ferredoxin <=> 1-Hydroxy-2-methyl-2-butenyl 4-diphosphate + H2O + 2 Oxidized ferredoxin (R08689, EC 1.17.7.1). Catalysed by (E)-4-hydroxy-3-methylbut-2-enyl-diphosphate synthase: PSAKL28_43540. Alternatively: 1-Hydroxy-2-methyl-2-butenyl 4-diphosphate + H2O + Oxidized flavodoxin <=> 2-C-Methyl-D-erythritol 2,4-cyclodiphosphate + Reduced flavodoxin (R10859, EC 1.17.7.3). Catalysed by (E)-4-hydroxy-3-methylbut-2-enyl-diphosphate synthase: PSAKL28_43540.
7. 1-Hydroxy-2-methyl-2-butenyl 4-diphosphate <=> Isopentenyl diphosphate. 1-Hydroxy-2-methyl-2-butenyl 4-diphosphate + 2 Reduced ferredoxin + 2 H+ <=> Isopentenyl diphosphate + 2 Oxidized ferredoxin + H2O (R05884, EC 1.17.7.4). Catalysed by 4-hydroxy-3-methylbut-2-en-1-yl diphosphate reductase: PSAKL28_07780.
8. Isopentenyl diphosphate <=> Dimethylallyl diphosphate. Reaction R01123. No gene is listed for this step.

[Pimeloyl-ACP biosynthesis, BioC-BioH pathway, malonyl-ACP => pimeloyl-ACP (module M00572, partly present)]
1. Malonyl-[acyl-carrier protein] <=> Malonyl-[acp] methyl ester. S-Adenosyl-L-methionine + Malonyl-[acyl-carrier protein] <=> S-Adenosyl-L-homocysteine + Malonyl-[acp] methyl ester (R09543, EC 2.1.1.197). Catalysed by malonyl-CoA O-methyltransferase: PSAKL28_04000.
2. Malonyl-[acp] methyl ester <=> 3-Ketoglutaryl-[acp] methyl ester. Malonyl-[acp] methyl ester + Malonyl-[acyl-carrier protein] <=> 3-Ketoglutaryl-[acp] methyl ester + CO2 + Acyl-carrier protein (R10115, EC 2.3.1.179, 2.3.1.41). Catalysed by 3-oxoacyl-[acyl-carrier-protein] synthase I: PSAKL28_35940; 3-oxoacyl-[acyl-carrier-protein] synthase II: PSAKL28_14940.
3. 3-Ketoglutaryl-[acp] methyl ester <=> 3-Hydroxyglutaryl-[acp] methyl ester. 3-Ketoglutaryl-[acp] methyl ester + NADPH + H+ <=> 3-Hydroxyglutaryl-[acp] methyl ester + NADP+ (R10116, EC 1.1.1.100). Catalysed by 3-oxoacyl-[acyl-carrier protein] reductase: PSAKL28_14410, PSAKL28_14920, PSAKL28_22840, PSAKL28_46930.
4. 3-Hydroxyglutaryl-[acp] methyl ester <=> Enoylglutaryl-[acp] methyl ester. 3-Hydroxyglutaryl-[acp] methyl ester <=> Enoylglutaryl-[acp] methyl ester + H2O (R10117, EC 4.2.1.59). Catalysed by 3-hydroxyacyl-[acyl-carrier-protein] dehydratase: PSAKL28_40990.
5. Enoylglutaryl-[acp] methyl ester <=> Glutaryl-[acp] methyl ester. Reaction R10118. No gene is listed for this step.
6. Glutaryl-[acp] methyl ester <=> 3-Ketopimeloyl-[acp] methyl ester. Glutaryl-[acp] methyl ester + Malonyl-[acyl-carrier protein] <=> 3-Ketopimeloyl-[acp] methyl ester + CO2 + Acyl-carrier protein (R10119, EC 2.3.1.179, 2.3.1.41). Catalysed by 3-oxoacyl-[acyl-carrier-protein] synthase I: PSAKL28_35940; 3-oxoacyl-[acyl-carrier-protein] synthase II: PSAKL28_14940.
7. 3-Ketopimeloyl-[acp] methyl ester <=> 3-Hydroxypimeloyl-[acp] methyl ester. 3-Ketopimeloyl-[acp] methyl ester + NADPH + H+ <=> 3-Hydroxypimeloyl-[acp] methyl ester + NADP+ (R10120, EC 1.1.1.100). Catalysed by 3-oxoacyl-[acyl-carrier protein] reductase: PSAKL28_14410, PSAKL28_14920, PSAKL28_22840, PSAKL28_46930.
8. 3-Hydroxypimeloyl-[acp] methyl ester <=> Enoylpimeloyl-[acp] methyl ester. 3-Hydroxypimeloyl-[acp] methyl ester <=> Enoylpimeloyl-[acp] methyl ester + H2O (R10121, EC 4.2.1.59). Catalysed by 3-hydroxyacyl-[acyl-carrier-protein] dehydratase: PSAKL28_40990.
9. Enoylpimeloyl-[acp] methyl ester <=> Pimeloyl-[acyl-carrier protein] methyl ester. Reaction R10122. No gene is listed for this step.
10. Pimeloyl-[acyl-carrier protein] methyl ester <=> Pimeloyl-[acyl-carrier protein]. Pimeloyl-[acyl-carrier protein] methyl ester + H2O <=> Pimeloyl-[acyl-carrier protein] + Methanol (R09725, EC 3.1.1.85). Catalysed by pimeloyl-[acyl-carrier protein] methyl ester esterase: PSAKL28_03990.

[Thiamine biosynthesis, prokaryotes, AIR (+ DXP/glycine) => TMP/TPP (module M00895, partly present)]
1. Sulfur-carrier protein <=> Adenylyl-[sulfur-carrier protein]. Reaction R07459. No gene is listed for this step.
2. Adenylyl-[sulfur-carrier protein] <=> Thiocarboxy-[sulfur-carrier protein]. [Enzyme]-S-sulfanylcysteine + Adenylyl-[sulfur-carrier protein] + Reduced acceptor <=> AMP + Thiocarboxy-[sulfur-carrier protein] + [Enzyme]-cysteine + Acceptor (R07461, EC 2.8.1.4). Catalysed by tRNA uracil 4-sulfurtransferase: PSAKL28_49370.
3. New starting compound: Glycine <=> Iminoglycine. Glycine + Oxygen <=> Iminoglycine + Hydrogen peroxide (R07463, EC 1.4.3.19). Catalysed by glycine oxidase: PSAKL28_07840, PSAKL28_37690.
4. 1-Deoxy-D-xylulose 5-phosphate + Iminoglycine + Thiocarboxy-[sulfur-carrier protein] <=> 2-[(2R,5Z)-2-Carboxy-4-methylthiazol-5(2H)-ylidene]ethyl phosphate. 1-Deoxy-D-xylulose 5-phosphate + Iminoglycine + Thiocarboxy-[sulfur-carrier protein] <=> 2-[(2R,5Z)-2-Carboxy-4-methylthiazol-5(2H)-ylidene]ethyl phosphate + Sulfur-carrier protein + 2 H2O (R10247, EC 2.8.1.10). Catalysed by thiazole synthase: PSAKL28_49960.
5. 2-[(2R,5Z)-2-Carboxy-4-methylthiazol-5(2H)-ylidene]ethyl phosphate <=> 2-(2-Carboxy-4-methylthiazol-5-yl)ethyl phosphate. Reaction R09977. No gene is listed for this step.
6. New starting compound: Aminoimidazole ribotide <=> 4-Amino-2-methyl-5-(phosphooxymethyl)pyrimidine. Aminoimidazole ribotide + S-Adenosyl-L-methionine <=> 4-Amino-2-methyl-5-(phosphooxymethyl)pyrimidine + 5'-Deoxyadenosine + L-Methionine + Formate + CO (R03472, EC 4.1.99.17). Catalysed by phosphomethylpyrimidine synthase: PSAKL28_48210.
7. 4-Amino-2-methyl-5-(phosphooxymethyl)pyrimidine <=> 4-Amino-5-hydroxymethyl-2-methylpyrimidine diphosphate. ATP + 4-Amino-2-methyl-5-(phosphooxymethyl)pyrimidine <=> ADP + 4-Amino-5-hydroxymethyl-2-methylpyrimidine diphosphate (R04509, EC 2.7.4.7). Catalysed by hydroxymethylpyrimidine/phosphomethylpyrimidine kinase: PSAKL28_06680.
8. 4-Amino-5-hydroxymethyl-2-methylpyrimidine diphosphate + 2-(2-Carboxy-4-methylthiazol-5-yl)ethyl phosphate <=> Thiamin monophosphate. 4-Amino-5-hydroxymethyl-2-methylpyrimidine diphosphate + 2-(2-Carboxy-4-methylthiazol-5-yl)ethyl phosphate <=> Thiamin monophosphate + Diphosphate + CO2 (R10712, EC 2.5.1.3). Catalysed by thiamine-phosphate pyrophosphorylase: PSAKL28_06670.
9. Thiamin monophosphate <=> Thiamin diphosphate. ATP + Thiamin monophosphate <=> ADP + Thiamin diphosphate (R00617, EC 2.7.4.16). Catalysed by thiamine-monophosphate kinase: PSAKL28_05530.

[Formaldehyde assimilation, serine pathway (module M00346, partly present)]
1. Glycine <=> L-Serine. Reaction R00945 (PSAKL28_03520, PSAKL28_27260, PSAKL28_29000, PSAKL28_46210), as in step 4 of module M00975.
2. L-Serine <=> Hydroxypyruvate. Reaction R00588. No gene is listed for this step.
3. Hydroxypyruvate <=> D-Glycerate. D-Glycerate + NAD+ <=> Hydroxypyruvate + NADH + H+ (R01388, EC 1.1.1.29, 1.1.1.81). Catalysed by glycerate dehydrogenase: PSAKL28_28860, PSAKL28_45490; glyoxylate/hydroxypyruvate/2-ketogluconate reductase: PSAKL28_08480.
4. D-Glycerate <=> 2-Phospho-D-glycerate. D-Glycerate + ATP <=> 2-Phospho-D-glycerate + ADP (R08572, EC 2.7.1.165). Catalysed by glycerate 2-kinase: PSAKL28_26690; glycerate 2-kinase: PSAKL28_36920.
5. 2-Phospho-D-glycerate <=> Phosphoenolpyruvate. Reaction R00658 (PSAKL28_40900), as in step 2 of module M00003.
6. Phosphoenolpyruvate <=> Oxaloacetate. Reaction R00345 (PSAKL28_41390), as in step 3 of module M00173.
7. Oxaloacetate <=> (S)-Malate. Reaction R00342 (PSAKL28_22680), as in step 10 of module M00009.
8. (S)-Malate <=> L-Malyl-CoA. Reaction R01256. No gene is listed for this step.
9. L-Malyl-CoA <=> Glyoxylate. Reaction R00473. No gene is listed for this step.
10. Glyoxylate <=> Glycine. Reaction R00588. No gene is listed for this step.

[De novo pyrimidine biosynthesis, glutamine (+ PRPP) => UMP (module M00051, partly present)]
1. L-Glutamine <=> Carbamoyl phosphate. 2 ATP + L-Glutamine + HCO3- + H2O <=> 2 ADP + Orthophosphate + L-Glutamate + Carbamoyl phosphate (R00575, EC 6.3.5.5). Catalysed by carbamoyl-phosphate synthase large subunit: PSAKL28_07210; carbamoyl-phosphate synthase small subunit: PSAKL28_07200.
